Oxford Tomato Core Model (cropsinsilico/ODE_FBA_Photosynthesis2021): cyanate degradation
Organism: an organism or community that the file does not name
3 reactions.

reaction | equation | compartment | EC | gene rule | PMID
RXN0_5224_c: RXN0-5224:NIL | H2O + CARBON-DIOXIDE <-> H+ + H2CO3 | cytoplasm | 4.2.1.1 | - | -
RXN0_5224_p: RXN0-5224:NIL | CARBON-DIOXIDE + H2O <-> H+ + H2CO3 | plastid | 4.2.1.1 | - | -
RXN0_5224_m: RXN0-5224:NIL | H2O + CARBON-DIOXIDE <-> H+ + H2CO3 | mitochondrion | 4.2.1.1 | - | -